Fluorobenzoate degradation in Burkholderia sp. KJ006
Subsystem of Path2Models BMID000000142084, a genome-scale metabolic model of Burkholderia sp. KJ006. It holds 12 reactions and 9 genes.
The model assigns no subsystems; reactions are grouped by the KEGG pathway of their KEGG reaction, so a group may be only a fragment of its pathway. Arrows are two-way because the pipeline did not curate directions.

- H2O + 4-Fluoromuconolactone ⇌ 2 H(+) + maleylacetate + fluoride in the intracellular. 4-fluoromuconolactone lactonohydrolase (EC 3.1.1.45), encoded by MYA_0200 or MYA_4001 or MYA_5094 or MYA_5861. KEGG R08121.
- H2O + 5-Fluoromuconolactone ⇌ 2 H(+) + maleylacetate + fluoride in the intracellular. 5-fluoromuconolactone lactonohydrolase (EC 3.1.1.45), encoded by MYA_0200 or MYA_4001 or MYA_5094 or MYA_5861. KEGG R08120.
- 2 H(+) + 2-fluoromuconate ⇌ dioxygen + 3-fluorocatechol in the intracellular. 3-fluorocatechol:oxygen 1,2-oxidoreductase (EC 1.13.11.1), encoded by MYA_3859. KEGG R08114.
- H(+) + NAD(+) + 3-Fluorocyclohexadiene-cis,cis-1,2-diol-1-carboxylate ⇌ H(+) + NADH(2-) + CO(2) + 3-fluorocatechol in the intracellular. 3-fluorocyclohexadiene-cis,cis-1,2-diol-1-carboxylate:NAD+oxidoreductase (decarboxylating) (EC 1.3.1.25), encoded by MYA_5341. KEGG R08111.
- H(+) + NAD(+) + 4-Fluorocyclohexadiene-cis,cis-1,2-diol-1-carboxylate ⇌ H(+) + NADH(2-) + CO(2) + 4-Fluorocatechol in the intracellular. 4-fluorocyclohexadiene-cis,cis-1,2-diol-1-carboxylate:NAD+oxidoreductase (decarboxylating) (EC 1.3.1.25), encoded by MYA_5341. KEGG R08113.
- H(+) + NAD(+) + 5-Fluorocyclohexadiene-cis,cis-1,2-diol-1-carboxylate ⇌ H(+) + NADH(2-) + CO(2) + 4-Fluorocatechol in the intracellular. 5-Fluorocyclohexadiene-cis,cis-1,2-diol-1-carboxylate:NAD+oxidoreductase (decarboxylating) (EC 1.3.1.25), encoded by MYA_5341. KEGG R08112.
- 2 H(+) + 3-Fluoro-cis,cis-muconate ⇌ dioxygen + 4-Fluorocatechol in the intracellular. 4-fluorocatechol:oxygen 1,2-oxidoreductase (EC 1.13.11.1), encoded by MYA_3859. KEGG R08115.
- H(+) + NADH(2-) + dioxygen + 3-fluorobenzoate ⇌ NAD(+) + 5-Fluorocyclohexadiene-cis,cis-1,2-diol-1-carboxylate in the intracellular. 3-fluorobenzoate,NADH:oxygen oxidoreductase (1,2-hydroxylating) (EC 1.14.12.10), encoded by MYA_5338 or MYA_5339 or MYA_5340. KEGG R08109.
- H(+) + NADH(2-) + dioxygen + 4-fluorobenzoate ⇌ NAD(+) + 4-Fluorocyclohexadiene-cis,cis-1,2-diol-1-carboxylate in the intracellular. 4-fluorobenzoate,NADH:oxygen oxidoreductase (1,2-hydroxylating) (EC 1.14.12.10), encoded by MYA_5338 or MYA_5339 or MYA_5340. KEGG R08110.
- H(+) + NADH(2-) + dioxygen + 2-fluorobenzoate ⇌ NAD(+) + 2-Fluorocyclohexadiene-cis,cis-1,2-diol-1-carboxylate in the intracellular. 2-fluorobenzoate,NADH:oxygen oxidoreductase (1,2-hydroxylating) (EC 1.14.12.10), encoded by MYA_5338 or MYA_5339 or MYA_5340. KEGG R08100.
- H(+) + NADH(2-) + dioxygen + 2-fluorobenzoate ⇌ NAD(+) + 6-Fluorocyclohexadiene-cis,cis-1,2-diol-1-carboxylate in the intracellular. 2-fluorobenzoate,NADH:oxygen oxidoreductase (1,2-hydroxylating) (EC 1.14.12.10), encoded by MYA_5338 or MYA_5339 or MYA_5340. KEGG R08101.
- H(+) + NADH(2-) + dioxygen + 3-fluorobenzoate ⇌ NAD(+) + 3-Fluorocyclohexadiene-cis,cis-1,2-diol-1-carboxylate in the intracellular. 3-fluorobenzoate,NADH:oxygen oxidoreductase (1,2-hydroxylating) (EC 1.14.12.10), encoded by MYA_5338 or MYA_5339 or MYA_5340. KEGG R08108.